1263019.0 (lanl/friendlyNets): superpathway of chorismate metabolism
Organism: Firmicutes bacterium CAG:341
4 reactions and 1 gene.
The model file names no subsystems; reactions are grouped by the subsystem or pathway that their identifiers have in BiGG, VMH, KEGG or MetaCyc, so a group may be only a fragment of its pathway.

- H2O + GTP → Formate + H+ + 7,8-Dihydroneopterin 3'-triphosphate in the cytosol. GTP 7,8-8,9-dihydrolase (EC 3.5.4.16), encoded by CDD63634.1.
- 1-4-Dihydroxy-2-naphthoate + Farnesylfarnesylgeraniol → 2-Demethylmenaquinol 8 + CO2 + PPi in the cytosol. 1,4-dihydroxy-2-naphthoate octaprenyltransferase (EC 2.5.1.74), no gene assigned.
- S-Adenosyl-L-methionine + 2-Demethylmenaquinol 8 → S-Adenosyl-homocysteine + H+ + Menaquinol 8 in the cytosol. S-adenosylmethione:2-demthylmenaquinole methyltransferase (menaquinone 8) (EC 2.1.1.163), no gene assigned.
- S-Adenosyl-L-methionine + 2-Octaprenyl-3-methyl-5-hydroxy-6-methoxy-1,4-benzoquinone → S-Adenosyl-homocysteine + H+ + Ubiquinol-8 in the cytosol. 5-demethylubiquinone-8 methyltransferase (EC 2.1.1.64), no gene assigned.